Novobiocin biosynthesis in Neisseria meningitidis (strain alpha14)
Subsystem of Path2Models BMID000000140349, a genome-scale metabolic model of Neisseria meningitidis (strain alpha14). It holds 2 reactions and 5 genes.
The model assigns no subsystems; reactions are grouped by the KEGG pathway of their KEGG reaction, so a group may be only a fragment of its pathway. Arrows are two-way because the pipeline did not curate directions.

1. L-tyrosine:2-oxoglutarate aminotransferase, EC 2.6.1.1, 2.6.1.5, 2.6.1.57, 2.6.1.9
   2-oxoglutarate + L-tyrosine zwitterion ⇌ 3-(4-hydroxyphenyl)pyruvate + L-glutamate  (intracellular)
   Genes: NMO_0422 or NMO_1410 or NMO_1497

2. Prephenate:NAD+ oxidoreductase(decarboxylating), EC 1.3.1.12, 1.3.1.43, 1.3.1.52
   prephenate + NAD(+) ⇌ NADH(2-) + CO(2) + 3-(4-hydroxyphenyl)pyruvate  (intracellular)
   Genes: NMO_1600 or MetaCyc_GJMX_1596_MONOMER